Bacteroides_12 (cgj-tang/MAMBO_MCMC_run): Ubiquinone and other terpenoid-quinone biosynthesis
Organism: an organism or community that the file does not name
13 reactions and 9 genes.
The model file names no subsystems; reactions are grouped by the subsystem or pathway that their identifiers have in BiGG, VMH, KEGG or MetaCyc, so a group may be only a fragment of its pathway.

- Chorismate ⇌ Isochorismate in the cytosol_0. Chorismate hydroxymutase (EC 5.4.4.2, 5.4.99.6), encoded by (kb|g.244851.CDS.2274) or (kb|g.244851.CDS.2274).
- 2-Oxoglutarate + H+ + Isochorismate → CO2 + 2-Succinyl-5-enolpyruvyl-6-hydroxy-3-cyclohexene-1-carboxylate in the cytosol_0. 2-succinyl-5-enolpyruvyl-6-hydroxy-3-cyclohexene-1-carboxylate (EC 2.2.1.9), encoded by (kb|g.244851.CDS.2744) or (kb|g.244851.CDS.2202).
- 2-Oxoglutarate + L-Tyrosine ⇌ L-Glutamate + p-hydroxyphenylpyruvate in the cytosol_0. L-Tyrosine:2-oxoglutarate aminotransferase (EC 2.6.1.1, 2.6.1.5, 2.6.1.57), encoded by (kb|g.244851.CDS.2801) or ((kb|g.244851.CDS.2267) and unknown gene).
- ATP + CoA + H+ + Succinylbenzoate ⇌ PPi + AMP + Succinylbenzoyl-CoA in the cytosol_0. O-Succinylbenzoate:CoA ligase (AMP-forming) (EC 6.2.1.26), encoded by (kb|g.244851.CDS.1051) or (kb|g.244851.CDS.2849).
- H+ + Succinylbenzoyl-CoA → H2O + 1,4-Dihydroxy-2-naphthoyl-CoA in the cytosol_0. rxn05024 (EC 4.1.3.36), encoded by kb|g.244851.CDS.2752.
- H2O + Succinylbenzoate ⇌ SHCHC in the cytosol_0. O-succinylbenzoate-CoA synthase (EC 4.2.1.113), encoded by kb|g.244851.CDS.2972.
- S-Adenosyl-L-methionine + 2-Octaprenyl-6-methoxy-1,4-benzoquinone → S-Adenosyl-homocysteine + H+ + 2-Octaprenyl-3-methyl-6-methoxy-1,4-benzoquinone in the cytosol_0. rxn03397_c0 (EC 2.1.1.201), encoded by unknown gene.
- NADPH + O2 + 2-Octaprenyl-3-methyl-6-methoxy-1,4-benzoquinone → H2O + NADP + 2-Octaprenyl-3-methyl-5-hydroxy-6-methoxy-1,4-benzoquinone in the cytosol_0. 2-Octaprenyl-3-methyl-6-methoxy-1,4-benzoquinone ,NADPH2:oxygen (EC 1.14.13.-), encoded by unknown gene.
- S-Adenosyl-L-methionine + 2-Octaprenyl-3-methyl-5-hydroxy-6-methoxy-1,4-benzoquinone → S-Adenosyl-homocysteine + Ubiquinone-8 in the cytosol_0. 3-demethylubiquinone-9 3-o-methyltransferase (EC 2.1.1.64), encoded by unknown gene.
- S-Adenosyl-L-methionine + 2-Octaprenyl-6-hydroxyphenol → S-Adenosyl-homocysteine + H+ + 2-Octaprenyl-6-methoxyphenol in the cytosol_0. 2-octaprenyl-6-hydroxyphenol methylase (EC 2.1.1.222), encoded by unknown gene.
- Chorismate → Pyruvate + 4-Hydroxybenzoate in the cytosol_0. chorismate pyruvate-lyase (4-hydroxybenzoate-forming) (EC 4.1.3.40), encoded by unknown gene.
- 4-Hydroxybenzoate + Farnesylfarnesylgeraniol → PPi + 3-Octaprenyl-4-hydroxybenzoate in the cytosol_0. Hydroxybenzoate octaprenyltransferase (EC 2.5.1.-, 2.5.1.39), encoded by unknown gene.
- H+ + 3-Octaprenyl-4-hydroxybenzoate → CO2 + 2-Octaprenylphenol in the cytosol_0. Octaprenyl-hydroxybenzoate decarboxylase (EC 4.1.1.-), encoded by unknown gene.